One subsystem of Lactobacillus plantarum strain Nizo2891 (Tjmoutinho/Lactobacillus), a genome-scale metabolic model of Lactiplantibacillus plantarum: 4 reactions and 10 genes.
The model file names no subsystems; reactions are grouped by the subsystem or pathway that their identifiers have in BiGG, VMH, KEGG or MetaCyc, so a group may be only a fragment of its pathway.

reaction | equation | compartment | EC | gene rule | PMID
ATP:glycerol 3-phosphotransferase | ATP + Glycerol <=> ADP + H+ + Glycerol-3-phosphate | cytosol | 2.7.1.30 | 1590_._220_._peg_._1164 or 1590_._220_._peg_._2107 | -
Glycerol:NAD+ oxidoreductase | NAD + Glycerol <=> NADH + H+ + D-Glyceraldehyde | cytosol | 1.1.1.-, 1.1.1.1, 1.1.1.21 | 1590_._220_._peg_._1219 or 1590_._220_._peg_._2148 or 1590_._220_._peg_._280 or 1590_._220_._peg_._3104 or 1590_._220_._peg_._3490 or 1590_._220_._peg_._888 | -
D-Glyceraldehyde:NAD+ oxidoreductase | H2O + NAD + D-Glyceraldehyde => NADH + 2 H+ + Glycerate | cytosol | 1.2.1.3 | 1590_._220_._peg_._3395 | -
propane-1,3-diol:NAD+ 1-oxidoreductase | NAD + 1,3-Propanediol <=> NADH + H+ + 3-Hydroxypropanal | cytosol | 1.1.1.202 | 1590_._220_._peg_._3105 or 1590_._220_._peg_._3105 | -

Genes: 1590_._220_._peg_._1164, 1590_._220_._peg_._2107, 1590_._220_._peg_._1219, 1590_._220_._peg_._2148, 1590_._220_._peg_._280, 1590_._220_._peg_._3104, 1590_._220_._peg_._3490, 1590_._220_._peg_._888, 1590_._220_._peg_._3105, 1590_._220_._peg_._3395

Subsystem: Glycerolipid metabolism